Organism: Saccharomyces cerevisiae
Category: Metabolite Pathway / Metabolic

Reactions and transport:
1. Hydrogen Ion + Glycerone phosphate + NADPH => NADP + Glycerol 3-phosphate
2. (2E)-Hexadecenoyl-CoA + Glycerol 3-phosphate => Coenzyme A + 1-palmitoylglycerol 3-phosphate; catalysed by Glycerol-3-phosphate O-acyltransferase (GPT2, SCT1)
3. Palmityl-CoA + 1-palmitoylglycerol 3-phosphate => Coenzyme A + PA(12:0/16:1(9Z)); catalysed by oleoyl-CoA: lysophosphatidate acyltransferase (LOA1, ALE1, TGL4, SLC1, TGL5)
4. Transport: PA(12:0/16:1(9Z)) [Endoplasmic Reticulum] => PA(12:0/16:1(9Z)) [Mitochondrial Outer Membrane]; transporter: ERMES COMPLEX (MMM1, MDM12, MDM10, MDM34)
5. Transport: PA(12:0/16:1(9Z)) [Mitochondrial Outer Membrane] => PA(12:0/16:1(9Z)) [Inner Membrane]; transporter: Ups1/Mdm35p heterodimer (UPS1, MDM35)
6. PA(12:0/16:1(9Z)) + Cytidine triphosphate + Hydrogen Ion => CDP-DG(12:0/16:1(9Z)) + Pyrophosphate; catalysed by Phosphatidate cytidylyltransferase (CDS1, TAM41); EC 2.7.7.41
7. CDP-DG(12:0/16:1(9Z)) + Glycerol 3-phosphate => Cytidine monophosphate + PGP(16:0/16:0) + Hydrogen Ion; catalysed by CDP-diacylglycerol--glycerol-3-phosphate 3-phosphatidyltransferase (PGS1); EC 2.7.8.5
8. Water + PGP(16:0/16:0) => PG(16:0/16:0) + Phosphate; catalysed by Phosphatidylglycerophosphatase GEP4, mitochondrial (GEP4); EC 3.1.3.27
9. PG(16:0/16:0) + CDP-DG(16:1(9Z)/28:1(11Z)) => Cytidine monophosphate + Hydrogen Ion + CL(12:0/16:1(9Z)/16:1(9Z)/28:1(11Z)); catalysed by Cardiolipin synthase (CMP-forming) (CRD1); EC 2.7.8.41
10. CL(12:0/16:1(9Z)/16:1(9Z)/28:1(11Z)) => CL(12:0/16:1(9Z)/16:1(9Z)/28:1(11Z)) (the change is not specified)
11. CL(12:0/16:1(9Z)/16:1(9Z)/28:1(11Z)) => 1-MLCL(0:0/12:0/16:1(9Z)/16:1(9Z)); catalysed by lipase Cldp1 (CENPK1137D_3078)
12. 1-MLCL(0:0/12:0/16:1(9Z)/16:1(9Z)) => 2-MLCL(12:0/16:1(9Z)/16:1(9Z)/0:0)
13. 2-MLCL(12:0/16:1(9Z)/16:1(9Z)/0:0) => 2-MLCL(12:0/16:1(9Z)/16:1(9Z)/0:0) (the change is not specified)
14. 2-MLCL(12:0/16:1(9Z)/16:1(9Z)/0:0) => CL(12:0/16:1(9Z)/16:1(9Z)/28:1(11Z)); catalysed by transacylase Taz1p (CENPK1137D_1833)

Proteins:
Glycerol-3-phosphate O-acyltransferase 2 (GPT2, P36148); Glycerol-3-phosphate O-acyltransferase 1 (SCT1, P32784); acyl-CoA:lyso-phospholipid acyltransferase (ALE1, Q08548); Probable 1-acyl-sn-glycerol-3-phosphate acyltransferase (SLC1, P33333); Lipase 4 (TGL4, P36165); Lysophosphatidic acid:oleoyl-CoA acyltransferase 1 (LOA1, Q06508); Lipase 5 (TGL5, Q12043); CDP-diacylglycerol--glycerol-3-phosphate 3-phosphatidyltransferase (PGS1, P25578); Phosphatidate cytidylyltransferase, mitochondrial (TAM41, P53230); Phosphatidylglycerophosphatase GEP4, mitochondrial (GEP4, P38812); Protein UPS1, mitochondrial (UPS1, Q05776); Mitochondrial distribution and morphology protein 34 (MDM34, P53083); Phosphatidate cytidylyltransferase (CDS1, P38221); Mitochondrial distribution and morphology protein 35 (MDM35, O60200); Maintenance of mitochondrial morphology protein 1 (MMM1, P41800); Mitochondrial distribution and morphology protein 10 (MDM10, P18409); Mitochondrial distribution and morphology protein 12 (MDM12, Q92328); Cardiolipin synthase (CMP-forming) (CRD1, Q07560); lipase Cldp1 (CENPK1137D_3078, N1P9W4); transacylase Taz1p (CENPK1137D_1833, N1NWI7)

Metabolites:
(2E)-Hexadecenoyl-CoA; 1-MLCL(0:0/12:0/16:1(9Z)/16:1(9Z)); 1-palmitoylglycerol 3-phosphate; 2-MLCL(12:0/16:1(9Z)/16:1(9Z)/0:0); CDP-DG(12:0/16:1(9Z)); CDP-DG(16:1(9Z)/28:1(11Z)); CL(12:0/16:1(9Z)/16:1(9Z)/28:1(11Z)); Coenzyme A; Cytidine monophosphate; Cytidine triphosphate; Glycerol 3-phosphate; Glycerone phosphate; Hydrogen Ion; NADP; NADPH; PA(12:0/16:1(9Z)); PG(16:0/16:0); PGP(16:0/16:0); Palmityl-CoA; Phosphate; Pyrophosphate; Water

Description:
The biosynthesis of cardiolipin (CL) begins in the endoplasmic reticulum. Glycerone phosphate interacts with an NADPH resulting in the release of NADP and glycerol 3-phosphate. Glycerol 3-phosphate reacts with glycerol-3-phosphate O-acyltransferase resulting in the release of 1-acyl-sn-glycerol 3-phosphate (lysophosphatidic acid or LysoPA). The resulting compound reacts with an acyl-CoA via lysophosphatidate acyltransferase, resulting in the release of a phosphatidic acid (PA or 1,2-diacyl-sn-glycerol 3-phosphate). Phosphatidic acid is transported to the mitochondrial outer membrane. Once in, it gets transported into the mitochondrial inner membrane. The phosphatidic acid reacts with cytidine triphosphate through a phosphatidate cytidyltransferase resulting in the release of a CDP-diacylglycerol (CDP-DG). The resulting compound reacts with a glycerol 3-phosphate through a CDP-diacylglycerol-glycerol-3-phosphate 3-phosphatidyltransferase resulting in the release of cytidine monophosphate and phosphatidylglycerophosphate (PGP). PGP reacts with phosphatidylglycerophosphatase GEP4 resulting in the release of phosphatidylglycerol (PG). PG reacts with a CDP-DG through a cardiolipin synthase resulting in the release of CL and cytidine monophosphate. Cardiolipin remodelling begins with the removal of an acyl chain to form 1-monolysocardiolipin (1-MLCL) via the lipase Cld1p. This is followed by the enzyme Taz1p transferring an acyl chain from a phospholipid (e.g. phosphatidylcholine) to reform cardiolipin.

References:
PMID 8196651, PMID 7961476, PMID 15210723, PMID 7476212, PMID 8789261, PMID 9169874, PMID 11544256, PMID 8196765, PMID 24374639, PMID 7608137, PMID 1332308, PMID 8972579, PMID 8203164

Pathway: Cardiolipin Biosynthesis CL(12:0/16:1(9Z)/16:1(9Z)/28:1(11Z)) (SMP0006643, PW007441)